Lysine metabolism in Klebsiella oxytoca CAV1374
Subsystem of EMBL GEMs Klebsiella oxytoca CAV1374, a genome-scale metabolic model of Klebsiella oxytoca CAV1374. It holds 6 reactions and 6 genes.
The model file names no subsystems; reactions are grouped by the subsystem or pathway that their identifiers have in BiGG, VMH, KEGG or MetaCyc, so a group may be only a fragment of its pathway.

reaction | equation | compartment | EC | gene rule | PMID
LYSMO: Lysine oxygenase | L-Lysine + O2 -> CO2 + H+ + H2O + 5-Aminopentanamide | cytosol | 1.13.12.2 | - | -
APENTAMAH | H2O + 5-Aminopentanamide -> 5-Aminopentanoate + Ammonia | cytosol | 3.5.1.30 | WP_014837467.1 | -
APTNAT: 5-aminopentanoate:2-oxoglutarate aminotransferase | 2-Oxoglutarate + 5-Aminopentanoate <-> L-Glutamate + 5-Oxopentanoate | cytosol | 2.6.1.48 | WP_038424195.1 | -
OXPTNDH: Glutarate-semialdehyde:NAD+ oxidoreductase | H2O + NAD+ + 5-Oxopentanoate -> 2 H+ + NADH + Glutarate | cytosol | 1.2.1.20 | cspE [WP_004100146_1] or WP_032693007.1 or WP_032748090.1 | -
GLCOAS: Glutaryl-CoA synthetase | ATP + CoA + Glutarate -> ADP + Phosphate + Glutaryl-CoA | cytosol | 6.2.1.6 | sucD [WP_004100288_1] | -
GLUTCOADHc: Glutaryl-CoA dehydrogenase (citosol) | FAD + H+ + Glutaryl-CoA -> Crotonoyl-CoA + CO2 + FADH2 | cytosol | 1.3.99.7 | - | -